Sulfur metabolism in Pseudonocardia benzenivorans CB1190
Subsystem of KBase model GCF_000196675.1, a genome-scale metabolic model of Pseudonocardia benzenivorans CB1190. It holds 4 reactions and 5 genes.
The model file names no subsystems; reactions are grouped by the subsystem or pathway that their identifiers have in BiGG, VMH, KEGG or MetaCyc, so a group may be only a fragment of its pathway.

1. AMP,sulfite:acceptor oxidoreductase (adenosine-5'-phosphosulfate-forming) (rxn11934_c0), EC 1.8.99.2
   APS + FADH2 -> FAD + AMP + 2 H+ + Sulfite  (cytosol)
   Genes: PSED_RS29745

2. AMP,sulfite:thioredoxin-disulfide oxidoreductase(adenosine-5'-phosphosulfate-forming) (rxn05256_c0), EC 1.8.4.10
   APS + trdrd -> AMP + H+ + Sulfite + trdox  (cytosol)
   Genes: PSED_RS22515

3. adenosine 3',5'-bisphosphate,sulfite:oxidized-thioredoxin oxidoreductase (3'-phosphoadenosine-5'-phosphosulfate -forming) (rxn05239_c0), EC 1.8.4.8
   3-phosphoadenylylsulfate + trdrd -> Adenosine 3-5-bisphosphate + H+ + Sulfite + trdox  (cytosol)
   Genes: PSED_RS22515

4. FMNH2-dependent monooxygenase (methanesulfonate) (rxn08468_c0), EC 1.14.14.34
   O2 + FMNH2 + methanesulfonate -> H2O + FMN + Formaldehyde + H+ + Sulfite  (cytosol)
   Genes: PSED_RS22560 and PSED_RS11005 and PSED_RS11040

Genes: PSED_RS29745, PSED_RS22515, PSED_RS22560, PSED_RS11005, PSED_RS11040